Pyruvate metabolism in Zea mays
Subsystem of Evidenced-Zma-Model_SEED_model (cropsinsilico/tissue-specific-FBA-models), a genome-scale metabolic model of Zea mays. It holds 10 reactions and 42 genes.
The model file names no subsystems; reactions are grouped by the subsystem or pathway that their identifiers have in BiGG, VMH, KEGG or MetaCyc, so a group may be only a fragment of its pathway.

1. 'malic' enzyme (rxn27459_m0), EC 1.1.1.39
   L-Malate + NAD → Pyruvate + NADH + CO2  (mitochondria_0)
   Genes: GRMZM2G085747_T02.CDS or GRMZM2G085747_T03.CDS or GRMZM2G406672_T03.CDS or GRMZM2G406672_T01.CDS or GRMZM2G085747_T04.CDS or GRMZM2G406672_T02.CDS or GRMZM2G085747_T05.CDS or GRMZM2G085747_T01.CDS

2. malate dehydrogenase oxaloacetate-decarboxylating NADP d0 (rxn27982_d0), EC 1.1.1.40
   NADP + L-Malate → NADPH + Pyruvate + CO2  (plastid_0)
   Genes: GRMZM2G122479_T03.CDS or GRMZM2G085019_T01.CDS or GRMZM2G122479_T04.CDS or GRMZM5G886257_T01.CDS or GRMZM2G122479_T05.CDS or GRMZM2G122479_T02.CDS or GRMZM2G122479_T01.CDS or GRMZM2G085019_T02.CDS

3. PPDK_d0 (rxn20655_d0), EC 2.7.9.1
   ATP + Pyruvate + Phosphate → PPi + Phosphoenolpyruvate + AMP + 2 H+  (plastid_0)
   Genes: GRMZM2G097457_T03.CDS or GRMZM2G097457_T02.CDS or GRMZM2G097457_T01.CDS or GRMZM2G306345_T01.CDS or GRMZM2G306345_T02.CDS or GRMZM2G306345_T03.CDS or GRMZM2G306345_T05.CDS or GRMZM2G306345_T04.CDS

4. acetyl-CoA glyoxylate C-acetyltransferase thioester-hydrolysing carboxymethyl-forming (rxn00330_c0), EC 4.1.3.2
   Acetyl-CoA + H2O + Glyoxalate → L-Malate + CoA + H+  (cytosol_0)
   Genes: GRMZM2G102183_T01.CDS or GRMZM2G102183_T03.CDS or GRMZM2G102183_T02.CDS

5. S-malate NAD oxidoreductase decarboxylating (rxn00159_c0), EC 1.1.1.38
   L-Malate + NAD → Pyruvate + NADH + CO2  (cytosol_0)
   Genes: GRMZM2G085747_T02.CDS or GRMZM2G085747_T03.CDS or GRMZM2G406672_T03.CDS or GRMZM2G406672_T01.CDS or GRMZM2G085747_T04.CDS or GRMZM2G406672_T02.CDS or GRMZM2G085747_T05.CDS or GRMZM2G085747_T01.CDS

6. ATP pyruvate phosphate phosphotransferase (rxn00151_c0), EC 2.7.9.1
   ATP + Pyruvate + Phosphate → PPi + Phosphoenolpyruvate + AMP + 2 H+  (cytosol_0)
   Genes: GRMZM2G097457_T03.CDS or GRMZM2G097457_T02.CDS or GRMZM2G097457_T01.CDS or GRMZM2G306345_T01.CDS or GRMZM2G306345_T02.CDS or GRMZM2G306345_T03.CDS or GRMZM2G306345_T05.CDS or GRMZM2G306345_T04.CDS

7. (S)-Malate:NADP+ oxidoreductase(oxaloacetate-decarboxylating) (rxn00161_c0), EC 1.1.1.40
   NADP + L-Malate → NADPH + Pyruvate + CO2  (cytosol_0)
   Genes: GRMZM2G122479_T03.CDS or GRMZM2G085019_T01.CDS or GRMZM2G122479_T04.CDS or GRMZM5G886257_T01.CDS or GRMZM2G159724_T01.CDS or GRMZM2G159724_T03.CDS or GRMZM2G118770_T01.CDS or GRMZM2G159724_T02.CDS or GRMZM2G122479_T05.CDS or GRMZM2G122479_T02.CDS or GRMZM2G085019_T02.CDS or GRMZM2G122479_T01.CDS or GRMZM2G404237_T01.CDS or GRMZM2G404237_T02.CDS

8. R-S-Lactoylglutathione hydrolase (rxn01274_c0), EC 3.1.2.6
   H2O + (R)-S-Lactoylglutathione → GSH + D-Lactate + H+  (cytosol_0)
   Genes: GRMZM2G031825_T04.CDS or GRMZM2G120300_T01.CDS or GRMZM2G031825_T05.CDS or GRMZM2G031825_T02.CDS or GRMZM2G031825_T01.CDS or GRMZM2G120300_T02.CDS or GRMZM2G150533_T01.CDS or GRMZM2G031825_T03.CDS or GRMZM2G120300_T03.CDS

9. Glyoxalase II d0 (rxn33079_d0), EC 3.1.2.6
   H2O + (R)-S-Lactoylglutathione → GSH + D-Lactate + H+  (plastid_0)
   Genes: GRMZM2G120300_T02.CDS or GRMZM2G120300_T01.CDS or GRMZM2G150533_T01.CDS or GRMZM2G120300_T03.CDS

10. 'malic' enzyme (rxn37872_w0), EC 1.1.1.39
   NAD + L-Malate → CO2 + NADH + Pyruvate  (cell_Wall_0)
   Genes: GRMZM2G085747_T02.CDS or GRMZM2G085747_T03.CDS or GRMZM2G406672_T03.CDS or GRMZM2G406672_T01.CDS or GRMZM2G085747_T04.CDS or GRMZM2G406672_T02.CDS or GRMZM2G085747_T05.CDS or GRMZM2G085747_T01.CDS

Genes: GRMZM2G097457_T03.CDS, GRMZM2G097457_T02.CDS, GRMZM2G097457_T01.CDS, GRMZM2G306345_T01.CDS, GRMZM2G306345_T02.CDS, GRMZM2G306345_T03.CDS, GRMZM2G306345_T05.CDS, GRMZM2G306345_T04.CDS, GRMZM2G085747_T02.CDS, GRMZM2G085747_T03.CDS, GRMZM2G406672_T03.CDS, GRMZM2G406672_T01.CDS, GRMZM2G085747_T04.CDS, GRMZM2G406672_T02.CDS, GRMZM2G085747_T05.CDS, GRMZM2G085747_T01.CDS, GRMZM2G122479_T03.CDS, GRMZM2G085019_T01.CDS, GRMZM2G122479_T04.CDS, GRMZM5G886257_T01.CDS, GRMZM2G159724_T01.CDS, GRMZM2G159724_T03.CDS, GRMZM2G118770_T01.CDS, GRMZM2G159724_T02.CDS, GRMZM2G122479_T05.CDS, GRMZM2G122479_T02.CDS, GRMZM2G085019_T02.CDS, GRMZM2G122479_T01.CDS, GRMZM2G404237_T01.CDS, GRMZM2G404237_T02.CDS, GRMZM2G102183_T01.CDS, GRMZM2G102183_T03.CDS, GRMZM2G102183_T02.CDS, GRMZM2G031825_T04.CDS, GRMZM2G120300_T01.CDS, GRMZM2G031825_T05.CDS, GRMZM2G031825_T02.CDS, GRMZM2G031825_T01.CDS, GRMZM2G120300_T02.CDS, GRMZM2G150533_T01.CDS, GRMZM2G031825_T03.CDS, GRMZM2G120300_T03.CDS